PaH2_transposed_filled_constrained (YahyaFarooqi/AntiGEM): Nucleotide Salvage Pathway
Organism: Bacillus subtilis subsp. subtilis str. 168
28 reactions and 21 genes.
The model file names no subsystems; reactions are grouped by the subsystem or pathway that their identifiers have in BiGG, VMH, KEGG or MetaCyc, so a group may be only a fragment of its pathway.

reaction | equation | compartment | EC | gene rule | PMID
ADNK1: Adenosine kinase | Adenosine + ATP → ADP + AMP + H+ | cytosol | 2.7.1.74, 2.7.1.20 | dck [BSU00140] | - Closed in the default model.
ADK1: Adenylate kinase | AMP + ATP → 2 ADP | cytosol | 2.7.4.3 | adk [BSU01370] | -
DADK: Deoxyadenylate kinase | ATP + DAMP → ADP + DADP | cytosol | 2.7.4.11, 2.7.4.13, 2.7.4.3 | adk [BSU01370] | - Closed in the default model.
CYTDK1: ATP:cytidine 5'-phosphotransferase | ATP + Cytidine → ADP + CMP + H+ | cytosol | 2.7.1.48, 2.7.1.213 | udk [BSU27330] | -
CYTK1: Cytidylate kinase (CMP) | ATP + CMP → ADP + CDP | cytosol | 2.7.4.25, 2.7.4.14 | cmk [BSU22890] | -
NDPK3: Nucleoside-diphosphate kinase (ATP:CDP) | ATP + CDP → ADP + CTP | cytosol | 2.7.4.6 | ndk [BSU22730] | -
RNDR3: Ribonucleoside-diphosphate reductase (CDP) | CDP + Reduced thioredoxin → DCDP + H2O + Oxidized thioredoxin | cytosol | 1.17.4.1 | nrdE [BSU17380] and nrdF [BSU17390] and nrdI [BSU17370] | -
NDPK7: Nucleoside-diphosphate kinase (ATP:dCDP) | ATP + DCDP → ADP + DCTP | cytosol | 2.7.4.6 | ndk [BSU22730] | -
DGK1: Deoxyguanylate kinase (dGMP:ATP) | ATP + DGMP → ADP + DGDP | cytosol | 2.7.4.13, 2.7.4.12, 2.7.4.8 | gmk [BSU15680] | -
NDPK5: Nucleoside-diphosphate kinase (ATP:dGDP) | ATP + DGDP → ADP + DGTP | cytosol | 2.7.4.6 | ndk [BSU22730] | -
GK1: Guanylate kinase (GMP:ATP) | ATP + GMP → ADP + GDP | cytosol | 2.7.4.8 | gmk [BSU15680] | -
DURIK1: Deoxyuridine kinase (ATP:Deoxyuridine) | ATP + Deoxyuridine → ADP + DUMP + H+ | cytosol | 2.7.1.145, 2.7.1.21 | tdk [BSU37060] | - Closed in the default model.
TMDS: Thymidylate synthase | DUMP + 5,10-Methylenetetrahydrofolate → 7,8-Dihydrofolate + DTMP | cytosol | 2.1.1.45 | thyA [BSU17680] or thyB [BSU21820] | -
DTMPK: DTMP kinase | ATP + DTMP → ADP + DTDP | cytosol | 2.7.4.13, 2.7.4.12, 2.7.4.9 | tmk [BSU00280] | -
NDPK4: Nucleoside-diphosphate kinase (ATP:dTDP) | ATP + DTDP → ADP + DTTP | cytosol | 2.7.4.6 | ndk [BSU22730] | -
NTD5: 5'-nucleotidase (dTMP) | DTMP + H2O → Phosphate + Thymidine | cytosol | 3.1.3.35, 3.1.3.89, 3.1.3.5 | yfkN [BSU07840] | -
TMDPP: Thymidine phosphorylase | Phosphate + Thymidine → 2-Deoxy-D-ribose 1-phosphate + Thymine | cytosol | 2.4.2.4, 2.4.2.2 | pdp [BSU39400] | -
PUNP4: Purine-nucleoside phosphorylase (Deoxyguanosine) | 2-Deoxy-D-ribose 1-phosphate + Guanine → Deoxyguanosine + Phosphate | cytosol | 2.4.2.1, 2.4.2.4 | deoD [BSU19630] or pupG [BSU23490] | -
GUAPRT: Guanine phosphoribosyltransferase | GMP + Diphosphate → Guanine + 5-Phospho-alpha-D-ribose 1-diphosphate | cytosol | 2.4.2.8, 2.4.2.7, 2.4.2.22 | hprT [BSU00680] | -
HXPRT: Hypoxanthine phosphoribosyltransferase (Hypoxanthine) | Hypoxanthine + 5-Phospho-alpha-D-ribose 1-diphosphate → IMP + Diphosphate | cytosol | 2.4.2.8 | hprT [BSU00680] | - Closed in the default model.
XPPT: Xanthine phosphoribosyltransferase | 5-Phospho-alpha-D-ribose 1-diphosphate + Xanthine → Diphosphate + Xanthosine 5'-phosphate | cytosol | 2.4.2.8, 2.4.2.22 | xpt [BSU22070] | - Closed in the default model.
NDPK1: Nucleoside-diphosphate kinase (ATP:GDP) | ATP + GDP → ADP + GTP | cytosol | 2.7.4.6 | ndk [BSU22730] | -
NDPK2: Nucleoside-diphosphate kinase (ATP:UDP) | ATP + UDP → ADP + UTP | cytosol | 2.7.4.6 | ndk [BSU22730] | -
NNATr: Nicotinate-nucleotide adenylyltransferase | ATP + H+ + Nicotinate D-ribonucleotide → Deamino-NAD+ + Diphosphate | cytosol | 2.7.7.18, 2.7.7.1 | nadD [BSU25640] | -
RNDR4: Ribonucleoside-diphosphate reductase (UDP) | Reduced thioredoxin + UDP → DUDP + H2O + Oxidized thioredoxin | cytosol | 1.17.4.1 | nrdE [BSU17380] and nrdF [BSU17390] and nrdI [BSU17370] | -
URIK1: Uridine kinase  ATPUridine | ATP + Uridine → ADP + H+ + UMP | cytosol | 2.7.1.48, 2.7.1.213 | udk [BSU27330] | - Closed in the default model.
UMPK: UMP kinase | ATP + UMP → ADP + UDP | cytosol | 2.7.4.4, 2.7.4.22, 2.7.4.14 | cmk [BSU22890] or pyrH [BSU16510] | -
RNDR1: Ribonucleoside-diphosphate reductase (ADP) | ADP + Reduced thioredoxin → DADP + H2O + Oxidized thioredoxin | cytosol | 1.17.4.1 | nrdE [BSU17380] and nrdF [BSU17390] and nrdI [BSU17370] | -